One subsystem of Path2Models BMID000000141051, a genome-scale metabolic model of Burkholderia cenocepacia (strain MC0-3): 33 reactions and 133 genes.
The model assigns no subsystems; reactions are grouped by the KEGG pathway of their KEGG reaction, so a group may be only a fragment of its pathway. Arrows are two-way because the pipeline did not curate directions.

1. D-Phenylalanine:2-oxoglutarate aminotransferase, EC 2.6.1.21
   2-oxoglutarate + D-phenylalanine zwitterion <-> keto-phenylpyruvate + D-glutamate  (intracellular)
   Genes: Bcenmc03_2902

2. Phenylpyruvate:oxygen oxidoreductase (hydroxylating,decarboxylating), EC 1.13.11.27
   CO(2) + (2-hydroxyphenyl)acetate <-> keto-phenylpyruvate + dioxygen  (intracellular)
   Genes: Bcenmc03_0301 or Bcenmc03_4963 or Bcenmc03_5960 or MetaCyc_GHD9_5041_MONOMER or MetaCyc_GHD9_6042_MONOMER or MetaCyc_GHD9_307_MONOMER

3. (2E)-3-(3-hydroxyphenyl)prop-2-enoate,NADH:oxygen oxidoreductase (2-hydroxylating), EC 1.14.13.127
   H(+) + NADH(2-) + 3-coumarate + dioxygen <-> 2,3-dihydroxy-trans-cinnamate + H2O + NAD(+)  (intracellular)
   Genes: Bcenmc03_0786 or Bcenmc03_4404

4. Phenylethylalcohol:NAD+ oxidoreductase, EC 1.1.1.1, 1.1.1.90
   H(+) + NADH(2-) + phenylacetaldehyde <-> 2-phenylethanol + NAD(+)  (intracellular)
   Genes: Bcenmc03_6119 or MetaCyc_GHD9_6109_MONOMER or MetaCyc_GHD9_6201_MONOMER or MetaCyc_GHD9_6392_MONOMER or MetaCyc_GHD9_6956_MONOMER or MetaCyc_GHD9_3353_MONOMER or MetaCyc_GHD9_3796_MONOMER or MetaCyc_GHD9_3952_MONOMER or MetaCyc_GHD9_4058_MONOMER or MetaCyc_GHD9_4171_MONOMER or MetaCyc_GHD9_4460_MONOMER or MetaCyc_GHD9_4575_MONOMER or MetaCyc_GHD9_5549_MONOMER or MetaCyc_GHD9_5715_MONOMER or MetaCyc_GHD9_5741_MONOMER or MetaCyc_GHD9_5863_MONOMER or MetaCyc_GHD9_5949_MONOMER or MetaCyc_GHD9_6035_MONOMER or MetaCyc_GHD9_480_MONOMER or MetaCyc_GHD9_631_MONOMER or MetaCyc_GHD9_1249_MONOMER or MetaCyc_GHD9_1361_MONOMER or MetaCyc_GHD9_2381_MONOMER or MetaCyc_GHD9_3194_MONOMER or MetaCyc_GHD9_3246_MONOMER or MetaCyc_GHD9_3593_MONOMER

5. Phenylacetaldehyde:NAD+ oxidoreductase, EC 1.2.1.39, 1.2.1.5
   H2O + phenylacetaldehyde + NAD(+) <-> 2 H(+) + NADH(2-) + phenylacetate  (intracellular)
   Genes: Bcenmc03_5502

6. trans-cinnamate,NADH:oxygen oxidoreductase (2,3-hydroxylating), EC 1.14.12.19
   H(+) + NADH(2-) + dioxygen + (2E)-3-phenylprop-2-enoate <-> (2E)-3-(cis-5,6-dihydroxycyclohexa-1,3-dien-1-yl)prop-2-enoate + NAD(+)  (intracellular)
   Genes: Bcenmc03_2709 or Bcenmc03_2710 or Bcenmc03_3745 or Bcenmc03_3746 or Bcenmc03_5589 or Bcenmc03_5601 or Bcenmc03_6887

7. 3-(3-hydroxyphenyl)propanoate,NADH:oxygen oxidoreductase (2-hydroxylating), EC 1.14.13.127
   H2O + NAD(+) + 3-(2,3-dihydroxyphenyl)propanoate <-> H(+) + NADH(2-) + 3-(3-hydroxyphenyl)propanoate + dioxygen  (intracellular)
   Genes: Bcenmc03_0786 or Bcenmc03_4404

8. 3-phenylpropanoate,NADH:oxygen oxidoreductase (2,3-hydroxylating), EC 1.14.12.19
   H(+) + NADH(2-) + 3-phenylpropionate + dioxygen <-> 3-(cis-5,6-dihydroxycyclohexa-1,3-dienyl)propanoate + NAD(+)  (intracellular)
   Genes: Bcenmc03_2709 or Bcenmc03_2710 or Bcenmc03_3745 or Bcenmc03_3746 or Bcenmc03_5589 or Bcenmc03_5601 or Bcenmc03_6887

9. (S)-3-hydroxyacyl-CoA:NAD+ oxidoreductase, EC 1.1.1.157, 1.1.1.35
   H(+) + NADH(2-) + 3-oxoadipyl-CoA(5-) <-> 3-hydroxyadipyl-CoA + NAD(+)  (intracellular)
   Genes: Bcenmc03_3893 or Bcenmc03_5234 or Bcenmc03_5774 or Bcenmc03_6769 or MetaCyc_GHD9_3971_MONOMER or MetaCyc_GHD9_5317_MONOMER or MetaCyc_GHD9_1274_MONOMER or MetaCyc_GHD9_1977_MONOMER or MetaCyc_GHD9_2820_MONOMER or MetaCyc_GHD9_2964_MONOMER

10. (3S)-3-hydroxyacyl-CoA hydro-lyase, EC 4.2.1.17
   H2O + 2,3-didehydroadipoyl-CoA <-> 3-hydroxyadipyl-CoA  (intracellular)
   Genes: Bcenmc03_0516 or Bcenmc03_2926 or Bcenmc03_6834 or Bcenmc03_6879

11. L-phenylalanine:NAD+ oxidoreductase (deaminating), EC 1.4.1.20, 1.4.1.9
   H2O + NAD(+) + L-phenylalanine <-> H(+) + NADH(2-) + NH4(+) + keto-phenylpyruvate  (intracellular)
   Genes: Bcenmc03_0405 or Bcenmc03_2235 or Bcenmc03_2816 or Bcenmc03_6004

12. acetaldehyde:NAD+ oxidoreductase (CoA-acetylating), EC 1.2.1.10
   H(+) + NADH(2-) + acetyl-CoA(4-) <-> CoA + acetaldehyde + NAD(+)  (intracellular)
   Genes: MetaCyc_GHD9_6202_MONOMER or MetaCyc_GHD9_6351_MONOMER or MetaCyc_GHD9_6366_MONOMER or MetaCyc_GHD9_6659_MONOMER or MetaCyc_GHD9_6727_MONOMER or MetaCyc_GHD9_6885_MONOMER or MetaCyc_GHD9_3458_MONOMER or MetaCyc_GHD9_3817_MONOMER or MetaCyc_GHD9_4137_MONOMER or MetaCyc_GHD9_4581_MONOMER or MetaCyc_GHD9_4672_MONOMER or MetaCyc_GHD9_5025_MONOMER or MetaCyc_GHD9_5081_MONOMER or MetaCyc_GHD9_5731_MONOMER or MetaCyc_GHD9_6030_MONOMER or MetaCyc_GHD9_152_MONOMER or MetaCyc_GHD9_1818_MONOMER or MetaCyc_GHD9_2678_MONOMER or MetaCyc_GHD9_3084_MONOMER or MetaCyc_GHD9_3164_MONOMER

13. 4-hydroxy-2-oxopentanoate pyruvate-lyase (acetaldehyde-forming), EC 4.1.3.39
   pyruvate + acetaldehyde <-> 4-hydroxy-2-oxopentanoate  (intracellular)
   Genes: MetaCyc_GHD9_3356_MONOMER

14. R02601, EC 4.2.1.-, 4.2.1.80
   H2O + 2-Hydroxy-2,4-pentadienoate <-> 4-hydroxy-2-oxopentanoate  (intracellular)
   Genes: MetaCyc_GHD9_7138_MONOMER

15. Phenethylamine:oxygen oxidoreductase (deaminating), EC 1.4.3.21, 1.4.3.22, 1.4.3.4, 1.4.3.6
   H2O + dioxygen + phenylethylamine <-> NH4(+) + hydrogen peroxide + phenylacetaldehyde  (intracellular)
   Genes: Bcenmc03_4356 or Bcenmc03_4367 or MetaCyc_GHD9_4445_MONOMER

16. D-phenylalanine:acceptor oxidoreductase (deaminating), EC 1.4.99.1
   H2O + D-phenylalanine zwitterion + an oxidized electron acceptor <-> NH4(+) + keto-phenylpyruvate + AH2  (intracellular)
   Genes: Bcenmc03_0385 or Bcenmc03_0822 or Bcenmc03_1023 or Bcenmc03_1938 or Bcenmc03_5251 or Bcenmc03_6239

17. 2-phenylacetamide amidohydrolase, EC 3.5.1.4
   H(+) + H2O + 2-phenylacetamide <-> H(+) + NH4(+) + phenylacetate  (intracellular)
   Genes: Bcenmc03_0257 or Bcenmc03_3230 or Bcenmc03_3908 or Bcenmc03_4006 or Bcenmc03_5611 or Bcenmc03_5675

18. L-Phenylalanine:oxygen oxidoreductase (deaminating), EC 1.4.3.2
   H2O + dioxygen + L-phenylalanine <-> NH4(+) + keto-phenylpyruvate + hydrogen peroxide  (intracellular)
   Genes: Bcenmc03_0405 or Bcenmc03_2235 or Bcenmc03_2816 or Bcenmc03_6004

19. L-phenylalanine ammonia-lyase (trans-cinnamate-forming), EC 4.3.1.24, 4.3.1.25, 4.3.1.5
   NH4(+) + (2E)-3-phenylprop-2-enoate <-> L-phenylalanine  (intracellular)
   Genes: MetaCyc_GHD9_6675_MONOMER

20. L-Phenylalanine:2-oxoglutarate aminotransferase, EC 2.6.1.1, 2.6.1.24, 2.6.1.42, 2.6.1.5, 2.6.1.57, 2.6.1.58, 2.6.1.60, 2.6.1.7, 2.6.1.9
   2-oxoglutarate + L-phenylalanine <-> keto-phenylpyruvate + L-glutamate  (intracellular)
   Genes: Bcenmc03_2235 or Bcenmc03_6004 or Bcenmc03_0405 or Bcenmc03_2816 or MetaCyc_GHD9_1513_MONOMER or MetaCyc_GHD9_6086_MONOMER or MetaCyc_GHD9_2297_MONOMER

21. L-phenylalanine:pyruvate aminotransferase, EC 2.6.1.58
   pyruvate + L-phenylalanine <-> keto-phenylpyruvate + L-alanine zwitterion  (intracellular)
   Genes: Bcenmc03_0405 or Bcenmc03_2235 or Bcenmc03_2816 or Bcenmc03_6004

22. L-Phenylalanine,tetrahydrobiopterin:oxygen oxidoreductase (4-hydroxylating), EC 1.14.16.1
   5,6,7,8-tetrahydrobiopterin + dioxygen + L-phenylalanine <-> H2O + D-erythro-7,8-dihydrobiopterin + L-tyrosine zwitterion  (intracellular)
   Genes: Bcenmc03_0096

23. L-Phenylalanine:oxygen 2-oxidoreductase (decarboxylating), EC 1.11.1.21, 1.11.1.7
   dioxygen + L-phenylalanine <-> CO(2) + 2-phenylacetamide  (intracellular)
   Genes: Bcenmc03_0694 or Bcenmc03_5078

24. Phenylacetate:CoA ligase, EC 6.2.1.-, 6.2.1.30
   diphosphate(3-) + AMP + phenylacetyl-CoA(4-) <-> CoA + ATP + phenylacetate  (intracellular)
   Genes: Bcenmc03_0511 or Bcenmc03_5775 or MetaCyc_GHD9_5857_MONOMER or MetaCyc_GHD9_527_MONOMER

25. R09840, EC 3.1.2.-
   H2O + phenylacetyl-CoA(4-) <-> H(+) + CoA + phenylacetate  (intracellular)
   Genes: Bcenmc03_0512

26. Aldehyde:NADP+ oxidoreductase, EC 1.2.1.39, 1.2.1.5
   H2O + phenylacetaldehyde + NADP(+) <-> H(+) + H(+) + phenylacetate + NADPH  (intracellular)
   Genes: Bcenmc03_5502

27. phenylacetyl-CoA:oxygen oxidoreductase (1,2-epoxidizing), EC 1.14.13.149
   H2O + 2-(1,2-epoxy-1,2-dihydrophenyl)acetyl-CoA + NADP(+) <-> H(+) + dioxygen + phenylacetyl-CoA(4-) + NADPH  (intracellular)
   Genes: Bcenmc03_0306 or Bcenmc03_0307 or Bcenmc03_0308 or Bcenmc03_0309 or Bcenmc03_0310 or MetaCyc_GHD9_316_MONOMER

28. N-Benzoylglycine amidohydrolase, EC 3.5.1.32
   benzoate + glycine <-> N-benzoylglycine + H2O  (intracellular)
   Genes: Bcenmc03_1624 or Bcenmc03_4601 or Bcenmc03_4896 or Bcenmc03_5516 or Bcenmc03_5651 or Bcenmc03_5757 or Bcenmc03_6268 or MetaCyc_GHD9_4679_MONOMER or MetaCyc_GHD9_4974_MONOMER or MetaCyc_GHD9_5599_MONOMER or MetaCyc_GHD9_5733_MONOMER or MetaCyc_GHD9_5839_MONOMER or MetaCyc_GHD9_6350_MONOMER or MetaCyc_GHD9_1671_MONOMER

29. 2-(1,2-epoxy-1,2-dihydrophenyl)acetyl-CoA isomerase, EC 5.3.3.18
   oxepin-CoA <-> 2-(1,2-epoxy-1,2-dihydrophenyl)acetyl-CoA  (intracellular)
   Genes: Bcenmc03_0513 or MetaCyc_GHD9_529_MONOMER

30. Succinyl-CoA:acetyl-CoA C-acyltransferase, EC 2.3.1.-, 2.3.1.16, 2.3.1.174
   CoA + 3-oxoadipyl-CoA(5-) <-> acetyl-CoA(4-) + succinyl-CoA(5-)  (intracellular)
   Genes: Bcenmc03_2746

31. R09839
   CoA + 3-oxo-5,6-dehydrosuberyl-CoA <-> acetyl-CoA(4-) + 2,3-didehydroadipoyl-CoA  (intracellular)
   Genes: Bcenmc03_0513

32. 2-oxepin-2(3H)-ylideneacetyl-CoA hydrolyase, EC 3.7.1.16
   H2O + oxepin-CoA <-> 3-oxo-5,6-dehydrosuberyl-CoA semialdehyde  (intracellular)

33. 3-oxo-5,6-dehydrosuberyl-CoA semialdehyde:NADP+ oxidoreductase, EC 1.17.1.7
   H2O + 3-oxo-5,6-dehydrosuberyl-CoA semialdehyde + NADP(+) <-> 2 H(+) + 3-oxo-5,6-dehydrosuberyl-CoA + NADPH  (intracellular)

Subsystem: Phenylalanine metabolism